One subsystem of KBase model GCF_000412695.1, a genome-scale metabolic model of Metapseudomonas resinovorans NBRC 106553: 15 reactions and 17 genes.
The model file names no subsystems; reactions are grouped by the subsystem or pathway that their identifiers have in BiGG, VMH, KEGG or MetaCyc, so a group may be only a fragment of its pathway.

reaction | equation | compartment | EC | gene rule | PMID
L-Tyrosine:2-oxoglutarate aminotransferase | 2-Oxoglutarate + L-Tyrosine <=> L-Glutamate + p-hydroxyphenylpyruvate | cytosol | 2.6.1.1, 2.6.1.5, 2.6.1.57 | (PCA10_RS18630 and PCA10_RS25405 and PCA10_RS06165 and PCA10_RS08200 and PCA10_RS27865) or PCA10_RS09805 or (PCA10_RS19455 and PCA10_RS05180) | -
4-Hydroxyphenylpyruvate:oxygen oxidoreductase (hydroxylating,decarboxylating) | O2 + p-hydroxyphenylpyruvate <=> CO2 + Homogentisate | cytosol | 1.13.11.27 | PCA10_RS20400 and PCA10_RS12960 | -
chorismate pyruvate-lyase (4-hydroxybenzoate-forming) | Chorismate => Pyruvate + 4-Hydroxybenzoate | cytosol | 4.1.3.40 | PCA10_RS27695 | -
solanesyl-diphosphate:4-hydroxybenzoate nonaprenyltransferase | 4-Hydroxybenzoate + Solanesyl diphosphate <=> PPi + H+ + Nonaprenyl-4-hydroxybenzoate | cytosol | 2.5.1.39 | PCA10_RS27700 | -
all-trans-octaprenyl-diphosphate:4-hydroxybenzoate 3-octaprenyltransferase | 4-Hydroxybenzoate + Farnesylfarnesylgeraniol => PPi + H+ + 3-Octaprenyl-4-hydroxybenzoate | cytosol | 2.5.1.-, 2.5.1.39 | PCA10_RS27700 | -
3-octaprenyl-4-hydroxybenzoate carboxy-lyase | H+ + 3-Octaprenyl-4-hydroxybenzoate => CO2 + 2-Octaprenylphenol | cytosol | 4.1.1.- | PCA10_RS27195 or PCA10_RS03865 | -
rxn03394 | NADPH + O2 + H+ + 2-Octaprenylphenol => H2O + NADP + 2-Octaprenyl-6-hydroxyphenol | cytosol | 1.14.13.- | PCA10_RS26370 | -
S-adenosyl-L-methionine:3-(all-trans-octaprenyl)benzene-1,2-diol 2-O-methyltransferase | S-Adenosyl-L-methionine + 2-Octaprenyl-6-hydroxyphenol <=> S-Adenosyl-homocysteine + H+ + 2-Octaprenyl-6-methoxyphenol | cytosol | 2.1.1.222 | PCA10_RS19485 | -
3-demethylubiquinone-9 3-o-methyltransferase | S-Adenosyl-L-methionine + 2-Octaprenyl-3-methyl-5-hydroxy-6-methoxy-1,4-benzoquinone <=> S-Adenosyl-homocysteine + H+ + Ubiquinone-8 | cytosol | 2.1.1.64 | PCA10_RS19485 | -
(1R,6R)-6-hydroxy-2-succinylcyclohexa-2,4-diene-1-carboxylate hydrolyase (2-succinylbenzoate-forming) | SHCHC => H2O + Succinylbenzoate | cytosol | 4.2.1.113 | - | -
O-Succinylbenzoate:CoA ligase (AMP-forming) | ATP + CoA + Succinylbenzoate => PPi + AMP + H+ + Succinylbenzoyl-CoA | cytosol | 6.2.1.26 | - | -
O-Succinylbenzoyl-CoA 1,4-dihydroxy-2-naphthoate-lyase | Succinylbenzoyl-CoA => CoA + 1-4-Dihydroxy-2-naphthoate | cytosol | 4.1.3.36 | - | -
Chorismate hydroxymutase | Chorismate => Isochorismate | cytosol | 5.4.4.2, 5.4.99.6 | - | -
rxn03397_c0 | S-Adenosyl-L-methionine + 2-Octaprenyl-6-methoxy-1,4-benzoquinone => S-Adenosyl-homocysteine + H+ + 2-Octaprenyl-3-methyl-6-methoxy-1,4-benzoquinone | cytosol | 2.1.1.201 | - | -
2-Octaprenyl-3-methyl-6-methoxy-1,4-benzoquinone ,NADPH2:oxygen oxidoreductase | NADPH + O2 + H+ + 2-Octaprenyl-3-methyl-6-methoxy-1,4-benzoquinone => H2O + NADP + 2-Octaprenyl-3-methyl-5-hydroxy-6-methoxy-1,4-benzoquinone | cytosol | 1.14.13.- | PCA10_RS27135 | -

Genes: PCA10_RS19485, PCA10_RS27700, PCA10_RS18630, PCA10_RS25405, PCA10_RS06165, PCA10_RS08200, PCA10_RS27865, PCA10_RS09805, PCA10_RS19455, PCA10_RS05180, PCA10_RS27695, PCA10_RS27135, PCA10_RS20400, PCA10_RS12960, PCA10_RS27195, PCA10_RS03865, PCA10_RS26370

Subsystem: Ubiquinone and other terpenoid-quinone biosynthesis